2-oxoisovalerate decarboxylation to isobutanoyl-CoA in Isoalcanivorax pacificus
Subsystem of Alcanivorax-pacificus (paromita98/RECONSTRUCTION-OF-GENOME-SCALE-METABOLIC-MODEL), a genome-scale metabolic model of Isoalcanivorax pacificus. It holds 7 reactions and 8 genes.

- Pyruvate + NAD + CoA → CO2 + NADH + Acetyl-CoA in the cytosol. pyruvate:NAD+ 2-oxidoreductase (CoA-acetylating) (EC 1.2.4.1), encoded by NZ_CP004387_1_1059545_1062199 or NZ_CP004387_1_1062589_1063824 or NZ_CP004387_1_1786635_1787879 or NZ_CP004387_1_1787956_1789392.
- NAD + Glycine + Tetrahydrofolate → CO2 + NH3 + NADH + 5-10-Methylenetetrahydrofolate in the cytosol. glycine synthase (EC 1.8.1.4, 1.6.4.3), encoded by (NZ_CP004387_1_218609_219913 and NZ_CP004387_1_219988_221430) or NZ_CP004387_1_1787956_1789392 or NZ_CP004387_1_217012_218079.
- NAD + Dihydrolipoamide ⇌ H+ + NADH + Lipoamide in the cytosol. Dihydrolipoamide:NAD+ oxidoreductase (EC 1.8.1.4, 1.6.4.3), encoded by NZ_CP004387_1_1787956_1789392.
- H+ + NAD + CoA + 2-Oxoadipate → CO2 + NADH + Glutaryl-CoA in the cytosol. 2-oxoadipate dehydrogenase complex (EC 1.2.4.2), encoded by NZ_CP004387_1_1783760_1786591 or NZ_CP004387_1_1786635_1787879 or NZ_CP004387_1_1787956_1789392.
- NAD + Dihydrolipolprotein ⇌ H+ + NADH + Lipoylprotein in the cytosol. dihydrolipoylprotein:NAD+ oxidoreductase (EC 1.8.1.4, 1.6.4.3), encoded by NZ_CP004387_1_1787956_1789392.
- NAD + 2-Oxoglutarate + CoA → CO2 + NADH + Succinyl-CoA in the cytosol. 2-Oxoglutarate dehydrogenase complex (EC 1.2.4.2), encoded by NZ_CP004387_1_1783760_1786591 or NZ_CP004387_1_1786635_1787879 or NZ_CP004387_1_1787956_1789392.
- NAD + Dihydrolipoamide-E ⇌ H+ + NADH + Enzyme N6-(lipoyl)lysine in the cytosol. enzyme N6-(dihydrolipoyl)lysine:NAD+ oxidoreductase (EC 1.8.1.4, 1.6.4.3), encoded by NZ_CP004387_1_1787956_1789392.